Shigella_dysenteriae_M131649_SEED_model (yw595/SEED): D-Galacturonate Utilization
Organism: Shigella dysenteriae M131649
6 reactions and 9 genes.

1. D-Galacturonate ketol-isomerase (rxn01457), EC 5.3.1.12
   D-Galacturonate ⇌ D-Tagaturonate  (cytosol)
   Genes: (peg.271) or (peg.272) or (peg.4367) or (peg.4368)

2. D-Altronate:NAD+ 3-oxidoreductase (rxn01857), EC 1.1.1.58
   NAD + D-Altronate ⇌ NADH + H+ + D-Tagaturonate  (cytosol)
   Genes: (peg.5375) or (peg.5377)

3. D-Altronate hydro-lyase (rxn01122), EC 4.2.1.7
   D-Altronate → H2O + 2-keto-3-deoxygluconate  (cytosol)
   Genes: peg.273

4. ATP:2-dehydro-3-deoxy-D-gluconate 6-phosphotransferase (rxn01123), EC 2.7.1.178, 2.7.1.45
   ATP + 2-keto-3-deoxygluconate ⇌ ADP + 2-Keto-3-deoxy-6-phosphogluconate  (cytosol)
   Genes: peg.582

5. D-Glucuronate ketol-isomerase (rxn01080), EC 5.3.1.12
   Glucuronate ⇌ D-Fructuronate  (cytosol)
   Genes: (peg.271) or (peg.272) or (peg.4367) or (peg.4368)

6. D-Mannonate:NAD+ 5-oxidoreductase (rxn01775), EC 1.1.1.57
   NAD + D-Mannonate ⇌ NADH + H+ + D-Fructuronate  (cytosol)
   Genes: peg.4528

Genes: peg.271, peg.272, peg.4367, peg.4368, peg.273, peg.4528, peg.5375, peg.5377, peg.582